Lactobacillus mucosae CRL573 (Tjmoutinho/Lactobacillus): Ubiquinone and other terpenoid-quinone biosynthesis
Organism: Limosilactobacillus mucosae
7 reactions and 7 genes.
The model file names no subsystems; reactions are grouped by the subsystem or pathway that their identifiers have in BiGG, VMH, KEGG or MetaCyc, so a group may be only a fragment of its pathway.

1. L-Tyrosine:2-oxoglutarate aminotransferase, EC 2.6.1.1, 2.6.1.5, 2.6.1.57
   2-Oxoglutarate + L-Tyrosine <=> L-Glutamate + p-hydroxyphenylpyruvate  (cytosol)
   Genes: (97478_._10_._peg_._1590 or 97478_._10_._peg_._2144 or 97478_._10_._peg_._2145 or 97478_._10_._peg_._2601 or 97478_._10_._peg_._2602 or 97478_._10_._peg_._409) or 97478_._10_._peg_._979

2. all-trans-octaprenyl-diphosphate:4-hydroxybenzoate 3-octaprenyltransferase, EC 2.5.1.-, 2.5.1.39
   4-Hydroxybenzoate + Farnesylfarnesylgeraniol => PPi + H+ + 3-Octaprenyl-4-hydroxybenzoate  (cytosol)

3. 3-octaprenyl-4-hydroxybenzoate carboxy-lyase, EC 4.1.1.-
   H+ + 3-Octaprenyl-4-hydroxybenzoate => CO2 + 2-Octaprenylphenol  (cytosol)

4. rxn03397_c, EC 2.1.1.201
   S-Adenosyl-L-methionine + 2-Octaprenyl-6-methoxy-1,4-benzoquinone => S-Adenosyl-homocysteine + H+ + 2-Octaprenyl-3-methyl-6-methoxy-1,4-benzoquinone  (cytosol)

5. 2-Octaprenyl-3-methyl-6-methoxy-1,4-benzoquinone ,NADPH2:oxygen oxidoreductase, EC 1.14.13.-
   NADPH + O2 + H+ + 2-Octaprenyl-3-methyl-6-methoxy-1,4-benzoquinone => H2O + NADP + 2-Octaprenyl-3-methyl-5-hydroxy-6-methoxy-1,4-benzoquinone  (cytosol)

6. 3-demethylubiquinone-9 3-o-methyltransferase, EC 2.1.1.64
   S-Adenosyl-L-methionine + 2-Octaprenyl-3-methyl-5-hydroxy-6-methoxy-1,4-benzoquinone => S-Adenosyl-homocysteine + H+ + Ubiquinone-8  (cytosol)

7. S-adenosyl-L-methionine:3-(all-trans-octaprenyl)benzene-1,2-diol 2-O-methyltransferase, EC 2.1.1.222
   S-Adenosyl-L-methionine + 2-Octaprenyl-6-hydroxyphenol => S-Adenosyl-homocysteine + H+ + 2-Octaprenyl-6-methoxyphenol  (cytosol)

Genes: 97478_._10_._peg_._1590, 97478_._10_._peg_._2144, 97478_._10_._peg_._2145, 97478_._10_._peg_._2601, 97478_._10_._peg_._2602, 97478_._10_._peg_._409, 97478_._10_._peg_._979